One subsystem of Diaphorobacter-nitroreducens (paromita98/RECONSTRUCTION-OF-GENOME-SCALE-METABOLIC-MODEL), a genome-scale metabolic model of Diaphorobacter nitroreducens: 14 reactions and 6 genes.

- H2O + NAD + p-Hydroxybenzaldehyde <=> 2 H+ + NADH + 4-Hydroxybenzoate in the cytosol. 4-hydroxybenzaldehyde:NAD+ oxidoreductase (EC 1.2.1.28), encoded by NZ_CP016278_1_1242317_1243792 or NZ_CP016278_1_2094797_2096215 or NZ_CP016278_1_470305_468872 or NZ_CP016278_1_747386_745956.
- NAD + Phenylcarbinol <=> H+ + NADH + Benzaldehyde in the cytosol. Aromatic alcohol:NAD+ oxidoreductase (EC 1.1.1.90), no gene assigned.
- H2O + NAD + Benzaldehyde <=> 2 H+ + NADH + Benzoate in the cytosol. Benzaldehyde:NAD+ oxidoreductase (EC 1.2.1.29), encoded by NZ_CP016278_1_1146172_1147626 or NZ_CP016278_1_1242317_1243792 or NZ_CP016278_1_2094797_2096215 or NZ_CP016278_1_470305_468872.
- H+ + NADH + Cyclohexanone <=> NAD + Hexalin in the cytosol. cyclohexanol:NAD+ oxidoreductase (EC 1.1.1.90), no gene assigned.
- NAD + 2-phenylethanol <=> H+ + NADH + alpha-Tolualdehyde in the cytosol. Phenylethylalcohol:NAD+ oxidoreductase (EC 1.1.1.1), no gene assigned.
- NAD + Tyrosol <=> H+ + NADH + 4-Hydroxyphenylacetaldehyde in the cytosol. 4-Hydroxyphenylethanol:NAD+ oxidoreductase (EC 1.1.1.1), no gene assigned.
- NAD + p-Cumic alcohol <=> H+ + NADH + Cuminaldehyde in the cytosol. p-Cumic alcohol:NAD+ oxidoreductase (EC 1.1.1.90), no gene assigned.
- NAD + 4-Tolylcarbinol <=> H+ + NADH + p-Tolualdehyde in the cytosol. 4-Methylbenzyl alcohol:NAD+ oxidoreductase (EC 1.1.1.90), no gene assigned.
- H2O + NADP + p-Tolualdehyde <=> 2 H+ + NADPH + Toluate in the cytosol. p-Methylbenzaldehyde:NADP+ oxidoreductase (EC 1.2.1.7), encoded by NZ_CP016278_1_1146172_1147626 or NZ_CP016278_1_1242317_1243792 or NZ_CP016278_1_225511_226860 or NZ_CP016278_1_470305_468872.
- NAD + 3-methylbenzylalcohol <=> H+ + NADH + m-Tolualdehyde in the cytosol. Benzyl alcohol dehydrogenase (EC 1.1.1.90), no gene assigned.
- H2O + NADP + m-Tolualdehyde <=> 2 H+ + NADPH + m-toluate in the cytosol. rxn03935 (EC 1.2.1.7), encoded by NZ_CP016278_1_1146172_1147626 or NZ_CP016278_1_1242317_1243792 or NZ_CP016278_1_225511_226860 or NZ_CP016278_1_470305_468872.
- NAD + 2-Methylbenzyl alcohol <=> H+ + NADH + o-Tolualdehyde in the cytosol. rxn03650 (EC 1.1.1.90), no gene assigned.
- H2O + NADP + o-Tolualdehyde <=> 2 H+ + NADPH + o-Toluate in the cytosol. rxn03934 (EC 1.2.1.7), encoded by NZ_CP016278_1_1146172_1147626 or NZ_CP016278_1_1242317_1243792 or NZ_CP016278_1_225511_226860 or NZ_CP016278_1_470305_468872.
- H2O + NAD + 3-Hydroxybenzaldehyde <=> 2 H+ + NADH + 3-Hydroxybenzoate in the cytosol. 3-hydroxybenzaldehyde:NAD+ oxidoreductase (EC 1.2.1.28), encoded by NZ_CP016278_1_1242317_1243792 or NZ_CP016278_1_2094797_2096215 or NZ_CP016278_1_470305_468872 or NZ_CP016278_1_747386_745956.

Genes: NZ_CP016278_1_1242317_1243792, NZ_CP016278_1_2094797_2096215, NZ_CP016278_1_470305_468872, NZ_CP016278_1_747386_745956, NZ_CP016278_1_1146172_1147626, NZ_CP016278_1_225511_226860

Subsystem: 3-chlorotoluene degradation II